scoGEM: Aromatic Compounds Degradation, Nicotinic acid pathway
Organism: Streptomyces coelicolor A3(2)
1 reaction and 1 gene.
The model file names no subsystems; reactions are grouped by the subsystem or pathway that their identifiers have in BiGG, VMH, KEGG or MetaCyc, so a group may be only a fragment of its pathway.

- Maleic acid <=> Fumarate in the cytoplasm. Maleate cis-trans-isomerase (EC 5.2.1.1), encoded by SCO2823.